SRR22360816_bin.25 (ParkinsonLab/Chicken_microbiome): adenine and adenosine salvage III
Organism: an organism or community that the file does not name
3 reactions and 1 gene.

1. Deoxyguanosine:orthophosphate ribosyltransferase (rxn01446_c0), EC 2.4.2.2, 2.4.2.4
   Phosphate + Deoxyguanosine ⇌ deoxyribose-1-phosphate + Guanine  (cytosol)
   Genes: k141_160846_4079_5281
   KEGG R01969; MetaNetX MNXR103346

2. deoxyuridine:orthophosphate 2-deoxy-D-ribosyltransferase (rxn01799_c0), EC 2.4.2.2, 2.4.2.4
   Phosphate + Deoxyuridine ⇌ deoxyribose-1-phosphate + Uracil  (cytosol)
   Genes: k141_160846_4079_5281
   KEGG R02484; MetaNetX MNXR97818

3. Deoxyinosine:orthophosphate ribosyltransferase (rxn01985_c0), EC 2.4.2.2, 2.4.2.4
   Phosphate + Deoxyinosine ⇌ deoxyribose-1-phosphate + HYXN  (cytosol)
   Genes: k141_160846_4079_5281
   KEGG R02748; MetaNetX MNXR103348